KBase model GCF_000739455.1: Fatty acid biosynthesis
Organism: Corynebacterium imitans
13 reactions and 10 genes.
The model file names no subsystems; reactions are grouped by the subsystem or pathway that their identifiers have in BiGG, VMH, KEGG or MetaCyc, so a group may be only a fragment of its pathway.

1. biotin-carboxyl-carrier-protein:carbon-dioxide ligase (ADP-forming) (rxn06672_c0), EC 6.3.4.14
   ATP + H2CO3 + Holo-[carboxylase] <=> ADP + Phosphate + H+ + Carboxybiotin-carboxyl-carrier protein  (cytosol)
   Genes: CIMIT_RS02500 and CIMIT_RS03060 and CIMIT_RS03065

2. (3R)-3-Hydroxypalmitoyl-[acyl-carrier-protein]:NADP+ oxidoreductase (rxn05336_c0), EC 1.1.1.100, 2.3.1.85, 2.3.1.86
   NADP + R-3-hydroxypalmitoyl-acyl-carrierprotein- <=> NADPH + 3-oxohexadecanoyl-acp  (cytosol)
   Genes: CIMIT_RS03850

3. (3R)-3-Hydroxydodecanoyl-[acyl-carrier-protein]:NADP+ oxidoreductase (rxn05340_c0), EC 1.1.1.100, 2.3.1.85, 2.3.1.86
   NADP + D-3-Hydroxydodecanoyl-[acp] <=> NADPH + 3-oxododecanoyl-acp  (cytosol)
   Genes: CIMIT_RS03850

4. (3R)-3-Hydroxydecanoyl-[acyl-carrier-protein]:NADP+ oxidoreductase (rxn05338_c0), EC 1.1.1.100, 2.3.1.85, 2.3.1.86
   NADP + (R)-3-Hydroxydecanoyl-[acyl-carrier protein] <=> NADPH + H+ + 3-oxodecanoyl-acp  (cytosol)
   Genes: CIMIT_RS03850

5. (3R)-3-Hydroxyhexanoyl-[acyl-carrier-protein]:NADP+ oxidoreductase (rxn05337_c0), EC 1.1.1.100, 2.3.1.85, 2.3.1.86
   NADP + D-3-Hydroxyhexanoyl-[acp] <=> NADPH + 3-Oxohexanoyl-[acp]  (cytosol)
   Genes: CIMIT_RS03850

6. fatty-acid--CoA ligase (hexadecenoate), peroxisomal (rxn09450_c0)
   ATP + CoA + hexadecenoate => PPi + AMP + Hexadecenoyl-CoA  (cytosol)
   Genes: CIMIT_RS11510 and CIMIT_RS01220 and CIMIT_RS08885 and CIMIT_RS01225 and CIMIT_RS09125 and CIMIT_RS01060

7. (3R)-3-Hydroxybutanoyl-[acyl-carrier protein]:NADP+ oxidoreductase (rxn05339_c0), EC 1.1.1.100, 2.3.1.85, 2.3.1.86
   NADP + (R)-3-Hydroxybutanoyl-[acyl-carrier protein] <=> NADPH + Acetoacetyl-ACP  (cytosol)
   Genes: CIMIT_RS03850

8. FabH (rxn08766_c0), EC 2.3.1.180
   CoA + CO2 + Acetoacetyl-ACP => Acetyl-CoA + Malonyl-acyl-carrierprotein-  (cytosol)

9. dodecanoyl-[acyl-carrier-protein]:malonyl-[acyl-carrier-protein] C-acyltransferase (decarboxylating) (rxn05345_c0), EC 2.3.1.179, 2.3.1.180, 2.3.1.41
   Dodecanoyl-ACP + Malonyl-acyl-carrierprotein- => CO2 + 3-oxotetradecanoyl-acp + ACP  (cytosol)

10. (3R)-3-Hydroxytetradecanoyl-[acyl-carrier-protein]:NADP+ oxidoreductase (rxn05342_c0), EC 1.1.1.100, 2.3.1.85, 2.3.1.86
   NADP + HMA <=> NADPH + 3-oxotetradecanoyl-acp  (cytosol)
   Genes: CIMIT_RS03850

11. fatty-acyl-ACP synthase (n-C14:0ACP), mitochondrial (rxn09436_c0)
   H2O + 2 NADP + CO2 + Myristoyl-ACP + ACP => 2 NADPH + 2 H+ + Dodecanoyl-ACP + Malonyl-acyl-carrierprotein-  (cytosol)

12. Palmitate:CoA ligase (AMP-forming) (rxn00947_c0), EC 6.2.1.3
   ATP + CoA + Palmitate => PPi + AMP + H+ + Palmitoyl-CoA  (cytosol)
   Genes: CIMIT_RS11510 and CIMIT_RS01220 and CIMIT_RS08885 and CIMIT_RS01225 and CIMIT_RS09125 and CIMIT_RS01060

13. (3R)-3-Hydroxyoctanoyl-[acyl-carrier-protein]:NADP+ oxidoreductase (rxn05341_c0), EC 1.1.1.100, 2.3.1.85, 2.3.1.86
   NADP + (R)-3-Hydroxyoctanoyl-[acyl-carrier protein] <=> NADPH + H+ + 3-oxooctanoyl-acp  (cytosol)
   Genes: CIMIT_RS03850

Genes: CIMIT_RS02500, CIMIT_RS03060, CIMIT_RS03065, CIMIT_RS03850, CIMIT_RS11510, CIMIT_RS01220, CIMIT_RS08885, CIMIT_RS01225, CIMIT_RS09125, CIMIT_RS01060